One subsystem of Model Exported from COBRA Toolbox (emilpaulitz/PCM), a genome-scale metabolic model of an organism or community that the file does not name: 6 reactions and 9 genes.

reaction | equation | compartment | EC | gene rule | PMID
isopentenyl-diphosphate Delta3-Delta2-isomerase | [PR0101] Isopentenyl_diphosphate ⇌ Dimethylallyl_diphosphate | chloroplast | 5.3.3.2 | KIW84_033422 | -
1-deoxy-D-xylulose-5-phosphate_isomeroreductase | NADP+ + 2-C-Methyl-D-erythritol_4-phosphate ⇌ NADPH + H+, proton + 1-Deoxy-D-xylulose_5-phosphate | chloroplast | 1.1.1.267 | KIW84_041834 or KIW84_046107 | -
1-deoxy-D-xylulose-5-phosphate_synthase | Pyruvate + H+, proton + Glyceraldehyde 3-phosphate → CO2, carbon dioxide + 1-Deoxy-D-xylulose_5-phosphate | chloroplast | 2.2.1.7 | KIW84_041058 or KIW84_043484 or lcl_JAMSHJ010000004.1_prot_KAI5415873.1_1549 or lcl_JAMSHJ010000004.1_prot_KAI5415874.1_1550 | -
2-C-methyl-D-erythritol 4-phosphate cytidylyltransferase | Cytidine triphosphate + H+, proton + 2-C-Methyl-D-erythritol_4-phosphate ⇌ Diphosphate, Pyrophosphate + 4-Cytidine_5-diphospho-2-C-methyl-D-erythritol | chloroplast | 2.7.7.60 | - | -
CDP-ME_kinase | Adenosine 5-triphosphate + 4-Cytidine_5-diphospho-2-C-methyl-D-erythritol → Adenosine 5-diphosphate + H+, proton + 2-Phospho-4-cytidine_5-diphospho-2-C-methyl-D-erythritol | chloroplast | 2.7.1.148 | KIW84_055507 | -
2-Phospho-4-(cytidine 5'-diphospho)-2-C-methyl-D-erythritol CMP-lyase (cyclizing) | 2-Phospho-4-cytidine_5-diphospho-2-C-methyl-D-erythritol → Cytidine 5-monophosphate + 2-C-Methyl-D-erythritol 2 4-cyclodiphosphate | chloroplast | 4.6.1.12 | KIW84_025372 | -

Subsystem: MetaCyc:methylerythritol phosphate pathway I